A KEGG organism pathway
Organism: Deinococcus peraridilitoris (Prokaryotes > Bacteria > Deinococcota > Deinococcus)
Derived from the reference map by orthology, which does not show that the pathway is active here.
Only part of this genome's gene assignments is listed here.

[Reactions]
* Hydrogen sulfide => L-Cysteine. O-Acetyl-L-serine + Hydrogen sulfide <=> L-Cysteine + Acetate (R00897, EC 2.5.1.47). Catalysed by cysteine synthase: Deipe_3273.

This pathway is Sulfur cycle - Deinococcus peraridilitoris.
KEGG pathway dpd01320
Class: Pathway map
